2702.423 (emmamglass/bacterialvaginosis_interactions): Glyoxylate and dicarboxylate metabolism
Organism: Gardnerella vaginalis
3 reactions and 4 genes.
The model file names no subsystems; reactions are grouped by the subsystem or pathway that their identifiers have in BiGG, VMH, KEGG or MetaCyc, so a group may be only a fragment of its pathway.
Identifiers like cgy:CGLY_10085 are KEGG genes, often of other species, which seem to stand in for this genome's matching genes.

- 2-Phosphoglycolate + H2O => Glycolate + Phosphate in the cytosol. Phosphoglycolate Phosphatase, Glyoxysomal (EC 3.1.3.18), encoded by cgy:CGLY_10085 or gvg:HMPREF0421_20820.
- 10-Formyltetrahydrofolate + H2O <=> Tetrahydrofolate + Formate + H+ in the cytosol. Formyltetrahydrofolate Hydrolase (EC 3.5.1.10), encoded by hae:halTADL_3051.
- 1,2-Ethanediol + NAD <=> NADH + H+ + Glycolaldehyde in the cytosol. 1,2-Ethanediol:Nad+ Oxidoreductase (EC 1.1.1.77), encoded by gvh:HMPREF9231_0868.

Genes: cgy:CGLY_10085, gvg:HMPREF0421_20820, hae:halTADL_3051, gvh:HMPREF9231_0868